toxoflavin biosynthesis in an organism or community that the file does not name
Subsystem of GCA_000018045.1 (dienerlab/2026_strain_course), a genome-scale metabolic model of an organism or community that the file does not name. It holds 5 reactions and 5 genes.

reaction | equation | compartment | EC | gene rule | PMID
GTP 7,8-8,9-dihydrolase (diphosphate-forming) | 3 H2O + GTP => PPi + 3 H+ + Formate + 2,5-Diamino-6-(5'-phosphoribosylamino)-4-pyrimidineone | cytosol | 3.5.4.25 | CP000822_1_1134 | -
2,5-Diamino-6-hydroxy-4-(5-phosphoribosylamino)-pyrimidine 2-aminohydrolase | H2O + H+ + 2,5-Diamino-6-(5'-phosphoribosylamino)-4-pyrimidineone => NH3 + 5-Amino-6--5-phosphoribosylaminouracil | cytosol | 3.5.4.26 | CP000822_1_2284 | -
5-amino-6-(5-phosphoribitylamino)uracil:NADP+ 1'-oxidoreductase | NADP + 5-Amino-6--5-phosphoribitylaminouracil <=> H+ + NADPH + 5-Amino-6--5-phosphoribosylaminouracil | cytosol | 1.1.1.193 | CP000822_1_2284 | -
2,5-diamino-6-ribitylamino-4(3H)-pyrimidinone 5'-phosphate deaminase | H2O + H+ + 2,5-diamino-6-ribitylamino-4(3H)-pyrimidinone 5'-phosphate => NH3 + 5-Amino-6--5-phosphoribitylaminouracil | cytosol | 3.5.4.26 | CP000822_1_2284 | -
pyrimidine phosphatase | H2O + 5-Amino-6--5-phosphoribitylaminouracil => Phosphate + 4--1-D-Ribitylamino-5-aminouracil | cytosol | 3.1.3.104 | CP000822_1_127 or CP000822_1_1873 or CP000822_1_1896 | -

Genes: CP000822_1_1134, CP000822_1_2284, CP000822_1_127, CP000822_1_1873, CP000822_1_1896